Path2Models BMID000000142293: Biosynthesis of ansamycins
Organism: Streptococcus pneumoniae gamPNI0373
1 reaction and 4 genes.
The model assigns no subsystems; reactions are grouped by the KEGG pathway of their KEGG reaction, so a group may be only a fragment of its pathway. Arrows are two-way because the pipeline did not curate directions.

reaction | equation | compartment | EC | gene rule | PMID
MNXR60191_i: sedoheptulose-7-phosphate:D-glyceraldehyde-3-phosphate glycolaldehydetransferase | sedoheptulose 7-phosphate(2-) + 1-deoxy-1-imino-D-erythrose 4-phosphate <=> 3-amino-3-deoxy-D-fructose 6-phosphate + D-ribose 5-phosphate | intracellular | 2.2.1.-, 2.2.1.1 | HMPREF1038_01602 or HMPREF1038_02025 or HMPREF1038_02143 or HMPREF1038_02144 | -